Cardiolipin Biosynthesis CL(22:6(4Z,7Z,10Z,13Z,16Z,19Z)/22:6(4Z,7Z,10Z,13Z,16Z,19Z)/18:1(9Z)/16:0) (SMP0344838)

Organism: Mus musculus
Category: Metabolite Pathway / Metabolic

Summary
Cardiolipin (CL) is an important component of the inner mitochondrial membrane where it constitutes about 20% of the total lipid composition. It is essential for the optimal function of numerous enzymes that are involved in mitochondrial energy metabolism (Wikipedia). Cardiolipin biosynthesis occurs mainly in the mitochondria, but there also exists an alternative synthesis route for CDP-diacylglycerol that takes place in the endoplasmic reticulum. This second route may supplement this pathway. All membrane-localized enzymes are coloured dark green in the image. First, dihydroxyacetone phosphate (or glycerone phosphate) from glycolysis is used by the cytosolic enzyme glycerol-3-phosphate dehydrogenase [NAD(+)] to synthesize sn-glycerol 3-phosphate. Second, the mitochondrial outer membrane enzyme glycerol-3-phosphate acyltransferase esterifies an acyl-group to the sn-1 position of sn-glycerol 3-phosphate to form 1-acyl-sn-glycerol 3-phosphate (lysophosphatidic acid or LPA). Third, the enzyme 1-acyl-sn-glycerol-3-phosphate acyltransferase converts LPA into phosphatidic acid (PA or 1,2-diacyl-sn-glycerol 3-phosphate) by esterifying an acyl-group to the sn-2 position of the glycerol backbone. PA is then transferred to the inner mitochondrial membrane to continue cardiolipin synthesis. Fourth, magnesium-dependent phosphatidate cytidylyltransferase catalyzes the conversion of PA into CDP-diacylglycerol. Fifth, CDP-diacylglycerol--glycerol-3-phosphate 3-phosphatidyltransferase synthesizes phosphatidylglycerophosphate (PGP). Sixth, phosphatidylglycerophosphatase and protein-tyrosine phosphatase dephosphorylates PGP to form phosphatidylglycerol (PG). Last, cardiolipin synthase catalyzes the synthesis of cardiolipin by transferring a phosphatidyl group from a second CDP-diacylglycerol to PG. It requires a divalent metal cation cofactor.

References
PMID 3027100, PMID 3755721, PMID 3015943, PMID 1721057, PMID 16682971, PMID 16141072